Metabolic pathways - Mycobacterium tuberculosis F11 (part 3 of 8)
KEGG pathway mtf01100
Organism: Mycobacterium tuberculosis F11 (Prokaryotes > Bacteria > Actinomycetota > Mycobacterium)
The steps and any description are KEGG's general ones. This genome's genes are matched to them by orthology.

## Methylcitrate cycle (module M00982, complete in this genome)
(4) (Z)-But-2-ene-1,2,3-tricarboxylate <=> (2S,3R)-3-Hydroxybutane-1,2,3-tricarboxylate. (2S,3R)-3-Hydroxybutane-1,2,3-tricarboxylate <=> (Z)-But-2-ene-1,2,3-tricarboxylate + H2O (R04425, EC 4.2.1.99). Catalysed by aconitate hydratase A / 2-methylisocitrate dehydratase: TBFG_11504.
(5) (2S,3R)-3-Hydroxybutane-1,2,3-tricarboxylate <=> Succinate. (2S,3R)-3-Hydroxybutane-1,2,3-tricarboxylate <=> Pyruvate + Succinate (R00409, EC 4.1.3.30). Catalysed by isocitrate/methylisocitrate lyase: TBFG_10474, TBFG_11944, TBFG_11945.
(6) Succinate <=> Fumarate. Reaction R02164 (TBFG_10251, TBFG_13349, TBFG_10250, TBFG_13350, TBFG_13347, TBFG_13348, TBFG_11584, TBFG_11585, TBFG_11586, TBFG_11587), as in step 8 of module M00009.
(7) Fumarate <=> (S)-Malate. Reaction R01082 (TBFG_11119), as in step 9 of module M00009.
(8) (S)-Malate <=> Oxaloacetate. Reaction R00342 (TBFG_11265), as in step 10 of module M00009. Alternatively: Reaction R00361 (TBFG_12867), as in step 10 of module M00009.

## Pyrimidine deoxyribonucleotide biosynthesis, UDP => dTTP (module M00938, complete in this genome)
(1) UDP <=> dUDP. Reaction R02018 (TBFG_10580, TBFG_13067, TBFG_10235, TBFG_12012, TBFG_13064), as in step 7 of module M00053.
(2) dUDP <=> dUTP. Reaction R02331 (TBFG_12472), as in step 8 of module M00053.
(3) dUTP <=> dUMP. dUTP + H2O <=> dUMP + Diphosphate (R02100, EC 3.6.1.23). Catalysed by dUTP diphosphatase: TBFG_12712.
(4) dUMP <=> dTMP. dUMP + 5,10-Methylenetetrahydrofolate <=> Dihydrofolate + dTMP (R02101, EC 2.1.1.45). Catalysed by thymidylate synthase: TBFG_12777. Alternatively: 5,10-Methylenetetrahydrofolate + dUMP + NADPH + H+ <=> Tetrahydrofolate + dTMP + NADP+ (R06613, EC 2.1.1.148). Catalysed by thymidylate synthase (FAD): TBFG_12767.
(5) dTMP <=> dTDP. ATP + dTMP <=> ADP + dTDP (R02094, EC 2.7.4.9). Catalysed by dTMP kinase: TBFG_13276.
(6) dTDP <=> dTTP. ATP + dTDP <=> ADP + dTTP (R02093, EC 2.7.4.6). Catalysed by nucleoside-diphosphate kinase: TBFG_12472.

## UDP-MurNAc biosynthesis, Fru-6P => UDP-MurNAc (module M00995, complete in this genome)
(1) D-Fructose 6-phosphate <=> D-Glucosamine 6-phosphate. L-Glutamine + D-Fructose 6-phosphate <=> L-Glutamate + D-Glucosamine 6-phosphate (R00768, EC 2.6.1.16). Catalysed by glutamine---fructose-6-phosphate transaminase (isomerizing): TBFG_13473.
(2) D-Glucosamine 6-phosphate <=> alpha-D-Glucosamine 1-phosphate. alpha-D-Glucosamine 1-phosphate <=> D-Glucosamine 6-phosphate (R02060, EC 5.4.2.10). Catalysed by phosphoglucosamine mutase: TBFG_13478.
(3) alpha-D-Glucosamine 1-phosphate <=> N-Acetyl-alpha-D-glucosamine 1-phosphate. Acetyl-CoA + alpha-D-Glucosamine 1-phosphate <=> CoA + N-Acetyl-alpha-D-glucosamine 1-phosphate (R05332, EC 2.3.1.157). Catalysed by bifunctional UDP-N-acetylglucosamine pyrophosphorylase / glucosamine-1-phosphate N-acetyltransferase: TBFG_11036.
(4) N-Acetyl-alpha-D-glucosamine 1-phosphate <=> UDP-N-acetyl-alpha-D-glucosamine. UTP + N-Acetyl-alpha-D-glucosamine 1-phosphate <=> Diphosphate + UDP-N-acetyl-alpha-D-glucosamine (R00416, EC 2.7.7.23). Catalysed by bifunctional UDP-N-acetylglucosamine pyrophosphorylase / glucosamine-1-phosphate N-acetyltransferase: TBFG_11036.
(5) UDP-N-acetyl-alpha-D-glucosamine <=> UDP-N-acetyl-3-(1-carboxyvinyl)-D-glucosamine. Phosphoenolpyruvate + UDP-N-acetyl-alpha-D-glucosamine <=> UDP-N-acetyl-3-(1-carboxyvinyl)-D-glucosamine + Orthophosphate (R00660, EC 2.5.1.7). Catalysed by UDP-N-acetylglucosamine 1-carboxyvinyltransferase: TBFG_11342.
(6) UDP-N-acetyl-3-(1-carboxyvinyl)-D-glucosamine <=> UDP-N-acetylmuramate. UDP-N-acetylmuramate + NAD+ <=> UDP-N-acetyl-3-(1-carboxyvinyl)-D-glucosamine + NADH + H+ (R03191, EC 1.3.1.98). Catalysed by UDP-N-acetylmuramate dehydrogenase: TBFG_10490. Alternatively: UDP-N-acetylmuramate + NADP+ <=> UDP-N-acetyl-3-(1-carboxyvinyl)-D-glucosamine + NADPH + H+ (R03192, EC 1.3.1.98). Catalysed by UDP-N-acetylmuramate dehydrogenase: TBFG_10490.

## Glyoxylate cycle (module M00012, complete in this genome)
(1) Acetyl-CoA + Oxaloacetate <=> Citrate. Reaction R00351 (TBFG_10908, TBFG_10915, TBFG_11154), as in step 1 of module M00009.
(2) Citrate <=> cis-Aconitate. Reaction R01325 (TBFG_11504), as in step 2 of module M00009.
(3) cis-Aconitate <=> Isocitrate. Reaction R01900 (TBFG_11504), as in step 2 of module M00009.
(4) Isocitrate <=> Glyoxylate. Isocitrate <=> Succinate + Glyoxylate (R00479, EC 4.1.3.1). Catalysed by isocitrate/methylisocitrate lyase: TBFG_10474, TBFG_11944, TBFG_11945.
(5) Acetyl-CoA + Glyoxylate <=> (S)-Malate. (S)-Malate + CoA <=> Acetyl-CoA + H2O + Glyoxylate (R00472, EC 2.3.3.9). Catalysed by malate synthase: TBFG_11866.
(6) (S)-Malate <=> Oxaloacetate. Reaction R00342 (TBFG_11265), as in step 10 of module M00009.

## Ornithine-ammonia cycle (module M00978, complete in this genome)
(1) Ammonia <=> L-Glutamine. ATP + L-Glutamate + Ammonia <=> ADP + Orthophosphate + L-Glutamine (R00253, EC 6.3.1.2). Catalysed by glutamine synthetase: TBFG_11906, TBFG_12249, TBFG_12251, TBFG_12876.
(2) L-Glutamine <=> Carbamoyl phosphate. 2 ATP + L-Glutamine + HCO3- + H2O <=> 2 ADP + Orthophosphate + L-Glutamate + Carbamoyl phosphate (R00575, EC 6.3.5.5). Catalysed by carbamoyl-phosphate synthase large subunit: TBFG_11413; carbamoyl-phosphate synthase small subunit: TBFG_11412.
(3) Carbamoyl phosphate <=> L-Citrulline. Carbamoyl phosphate + L-Ornithine <=> Orthophosphate + L-Citrulline (R01398, EC 2.1.3.3). Catalysed by ornithine carbamoyltransferase: TBFG_11674.
(4) L-Citrulline <=> N-(L-Arginino)succinate. ATP + L-Citrulline + L-Aspartate <=> AMP + Diphosphate + N-(L-Arginino)succinate (R01954, EC 6.3.4.5). Catalysed by argininosuccinate synthase: TBFG_11676.
(5) N-(L-Arginino)succinate <=> L-Arginine. N-(L-Arginino)succinate <=> Fumarate + L-Arginine (R01086, EC 4.3.2.1). Catalysed by argininosuccinate lyase: TBFG_11677.
(6) L-Arginine <=> CO2 + Ammonia. L-Arginine + 2 H2O <=> L-Ornithine + CO2 + 2 Ammonia (R13308, EC 3.5.3.27). Catalysed by arginine dihydrolase: TBFG_12346.

## Mycolic acid biosynthesis, meromycolic acid + alpha-carboxyacyl-CoA + trehalose => TMM => TDM/mAGP/GMM (module M00887, complete in this genome)
(1) Very-long-chain acyl-CoA <=> Very-long-chain alpha-carboxyacyl-CoA. ATP + Very-long-chain acyl-CoA + HCO3- <=> ADP + Orthophosphate + Very-long-chain alpha-carboxyacyl-CoA (R13256, EC 6.4.1.-). Catalysed by acetyl-CoA/propionyl-CoA/long-chain acyl-CoA carboxylase, biotin carboxylase, biotin carboxyl carrier protein: TBFG_13314; long-chain acyl-CoA carboxylase carboxyl transferase subunit: TBFG_13833; propionyl-CoA/long-chain acyl-CoA carboxylase carboxyl transferase subunit: TBFG_13309; acyl-CoA carboxylase epsilon subunit: TBFG_13310.
(2) New starting compound: Meromycolic acid <=> Meromycoloyl-[acp Pks13]. ATP + Meromycolic acid + Acyl-carrier protein <=> AMP + Diphosphate + Meromycoloyl-[acp Pks13] (R13274, EC 6.2.1.-). Catalysed by fatty acyl-AMP ligase FadD32: TBFG_13835.
(3) Meromycoloyl-[acp Pks13] + Very-long-chain alpha-carboxyacyl-CoA + alpha,alpha-Trehalose <=> Trehalose mycolic-beta-ketoester. Meromycoloyl-[acp] + Very-long-chain alpha-carboxyacyl-CoA + alpha,alpha-Trehalose <=> Trehalose mycolic-beta-ketoester + CoA + CO2 + Acyl-carrier protein (R13275). Catalysed by polyketide synthase 13: TBFG_13834.
(4) Trehalose mycolic-beta-ketoester <=> Trehalose monomycolate. Trehalose monomycolate + NADP+ <=> Trehalose mycolic-beta-ketoester + NADPH + H+ (R13276). Catalysed by mycolic acid reductase: TBFG_12531.
(5) Trehalose monomycolate <=> Trehalose dimycolate. 2 Trehalose monomycolate <=> alpha,alpha-Trehalose + Trehalose dimycolate (R13277, EC 2.3.1.122). Catalysed by diacylglycerol O-acyltransferase / trehalose O-mycolyltransferase / mycolyltransferase Ag85: TBFG_10130, TBFG_11914, TBFG_13838.
(6) From the product of step 4: Trehalose monomycolate <=> mAGP. Trehalose monomycolate + AGP <=> alpha,alpha-Trehalose + mAGP (R13278, EC 2.3.1.-). Catalysed by diacylglycerol O-acyltransferase / trehalose O-mycolyltransferase / mycolyltransferase Ag85: TBFG_10130, TBFG_11914, TBFG_13838.
(7) From the product of step 4: Trehalose monomycolate + D-Glucose <=> Glucose monomycolate. Trehalose monomycolate + D-Glucose <=> alpha,alpha-Trehalose + Glucose monomycolate (R13280, EC 2.3.1.-). Catalysed by diacylglycerol O-acyltransferase / trehalose O-mycolyltransferase / mycolyltransferase Ag85: TBFG_10130, TBFG_11914, TBFG_13838.

## Ornithine biosynthesis, glutamate => ornithine (module M00028, complete in this genome)
(1) L-Glutamate <=> N-Acetyl-L-glutamate. Acetyl-CoA + L-Glutamate <=> CoA + N-Acetyl-L-glutamate (R00259, EC 2.3.1.1). Catalysed by amino-acid N-acetyltransferase: TBFG_12760; glutamate N-acetyltransferase / amino-acid N-acetyltransferase: TBFG_11671; N-acetylglutamate synthase: TBFG_10433.
(2) N-Acetyl-L-glutamate <=> N-Acetyl-L-glutamate 5-phosphate. ATP + N-Acetyl-L-glutamate <=> ADP + N-Acetyl-L-glutamate 5-phosphate (R02649, EC 2.7.2.8). Catalysed by acetylglutamate kinase: TBFG_11672.
(3) N-Acetyl-L-glutamate 5-phosphate <=> N-Acetyl-L-glutamate 5-semialdehyde. N-Acetyl-L-glutamate 5-semialdehyde + Orthophosphate + NADP+ <=> N-Acetyl-L-glutamate 5-phosphate + NADPH + H+ (R03443, EC 1.2.1.38). Catalysed by N-acetyl-gamma-glutamyl-phosphate reductase: TBFG_11670.
(4) N-Acetyl-L-glutamate 5-semialdehyde <=> N-Acetylornithine. N-Acetylornithine + 2-Oxoglutarate <=> N-Acetyl-L-glutamate 5-semialdehyde + L-Glutamate (R02283, EC 2.6.1.11). Catalysed by acetylornithine/N-succinyldiaminopimelate aminotransferase: TBFG_11673.
(5) N-Acetylornithine <=> L-Ornithine. N-Acetylornithine + L-Glutamate <=> L-Ornithine + N-Acetyl-L-glutamate (R02282, EC 2.3.1.35). Catalysed by glutamate N-acetyltransferase / amino-acid N-acetyltransferase: TBFG_11671.

## Guanine ribonucleotide biosynthesis, IMP => GDP,GTP (module M00050, complete in this genome)
(1) IMP <=> Xanthosine 5'-phosphate. IMP + NAD+ + H2O <=> Xanthosine 5'-phosphate + NADH + H+ (R01130, EC 1.1.1.205). Catalysed by IMP dehydrogenase: TBFG_13444, TBFG_13445.
(2) Xanthosine 5'-phosphate <=> GMP. ATP + Xanthosine 5'-phosphate + Ammonia <=> AMP + Diphosphate + GMP (R01230, EC 6.3.5.2). Catalysed by GMP synthase (glutamine-hydrolysing): TBFG_13431. Alternatively: ATP + Xanthosine 5'-phosphate + L-Glutamine + H2O <=> AMP + Diphosphate + GMP + L-Glutamate (R01231, EC 6.3.5.2). Catalysed by GMP synthase (glutamine-hydrolysing): TBFG_13431.
(3) GMP <=> GDP. ATP + GMP <=> ADP + GDP (R00332, EC 2.7.4.8). Catalysed by guanylate kinase: TBFG_11418.
(4) GDP <=> GTP. ATP + GDP <=> ADP + GTP (R00330, EC 2.7.4.6). Catalysed by nucleoside-diphosphate kinase: TBFG_12472.

## Pyrimidine ribonucleotide biosynthesis, UMP => UDP/UTP,CDP/CTP (module M00052, complete in this genome)
(1) UMP <=> UDP. ATP + UMP <=> ADP + UDP (R00158, EC 2.7.4.22). Catalysed by uridylate kinase: TBFG_12897.
(2) UDP <=> UTP. ATP + UDP <=> ADP + UTP (R00156, EC 2.7.4.6). Catalysed by nucleoside-diphosphate kinase: TBFG_12472.
(3) UTP <=> CTP. ATP + UTP + Ammonia <=> ADP + Orthophosphate + CTP (R00571, EC 6.3.4.2). Catalysed by CTP synthase: TBFG_11714. Alternatively: ATP + UTP + L-Glutamine + H2O <=> ADP + Orthophosphate + CTP + L-Glutamate (R00573, EC 6.3.4.2). Catalysed by CTP synthase: TBFG_11714.
(4) CTP <=> CDP. ATP + CDP <=> ADP + CTP (R00570, EC 2.7.4.6). Catalysed by nucleoside-diphosphate kinase: TBFG_12472.

## NAD biosynthesis, aspartate => quinolinate => NAD (module M00115, complete in this genome)
(1) L-Aspartate <=> Iminoaspartate. L-Aspartate + Oxygen <=> Iminoaspartate + Hydrogen peroxide (R00481, EC 1.4.3.16). Catalysed by L-aspartate oxidase: TBFG_11611.
(2) Iminoaspartate <=> Quinolinate. Quinolinate + 2 H2O + Orthophosphate <=> Iminoaspartate + Glycerone phosphate (R04292, EC 2.5.1.72). Catalysed by quinolinate synthase: TBFG_11610.
(3) Quinolinate <=> Nicotinate D-ribonucleotide. Nicotinate D-ribonucleotide + Diphosphate + CO2 <=> Quinolinate + 5-Phospho-alpha-D-ribose 1-diphosphate (R03348, EC 2.4.2.19). Catalysed by nicotinate-nucleotide pyrophosphorylase (carboxylating): TBFG_11612.
(4) Nicotinate D-ribonucleotide <=> Deamino-NAD+. ATP + Nicotinate D-ribonucleotide <=> Diphosphate + Deamino-NAD+ (R03005, EC 2.7.7.1, 2.7.7.18). Catalysed by nicotinate-nucleotide adenylyltransferase: TBFG_12449; HTH-type transcriptional regulator, transcriptional repressor of NAD biosynthesis genes: TBFG_10214.
(5) Deamino-NAD+ <=> NAD+. ATP + Deamino-NAD+ + L-Glutamine + H2O <=> AMP + Diphosphate + NAD+ + L-Glutamate (R00257, EC 6.3.5.1). Catalysed by NAD+ synthase (glutamine-hydrolysing): TBFG_12465.

## Pantothenate biosynthesis, valine/L-aspartate => pantothenate (module M00119, complete in this genome)
(1) L-Valine <=> 3-Methyl-2-oxobutanoic acid. Reaction R01214 (TBFG_12238), as in step 5 of module M00019.
(2) 3-Methyl-2-oxobutanoic acid <=> 2-Dehydropantoate. 5,10-Methylenetetrahydrofolate + 3-Methyl-2-oxobutanoic acid + H2O <=> Tetrahydrofolate + 2-Dehydropantoate (R01226, EC 2.1.2.11). Catalysed by 3-methyl-2-oxobutanoate hydroxymethyltransferase: TBFG_12254.
(3) 2-Dehydropantoate <=> (R)-Pantoate. (R)-Pantoate + NADP+ <=> 2-Dehydropantoate + NADPH + H+ (R02472, EC 1.1.1.169). Catalysed by 2-dehydropantoate 2-reductase: TBFG_12593.
(4) New starting compound: L-Aspartate <=> beta-Alanine. L-Aspartate <=> beta-Alanine + CO2 (R00489, EC 4.1.1.11, 4.1.1.15). Catalysed by aspartate 1-decarboxylase: TBFG_13633; glutamate decarboxylase: TBFG_13469.
(5) (R)-Pantoate + beta-Alanine <=> Pantothenate. ATP + (R)-Pantoate + beta-Alanine <=> AMP + Diphosphate + Pantothenate (R02473, EC 6.3.2.1). Catalysed by pantoate--beta-alanine ligase: TBFG_13634.

## Coenzyme A biosynthesis, pantothenate => CoA (module M00120, complete in this genome)
(1) Pantothenate <=> D-4'-Phosphopantothenate. ATP + Pantothenate <=> ADP + D-4'-Phosphopantothenate (R03018, EC 2.7.1.33). Catalysed by type I pantothenate kinase: TBFG_11113; type III pantothenate kinase: TBFG_13632.
(2) D-4'-Phosphopantothenate <=> (R)-4'-Phosphopantothenoyl-L-cysteine. CTP + D-4'-Phosphopantothenate + L-Cysteine <=> CMP + Diphosphate + (R)-4'-Phosphopantothenoyl-L-cysteine (R04231, EC 6.3.2.5). Catalysed by phosphopantothenoylcysteine decarboxylase / phosphopantothenate---cysteine ligase: TBFG_11420.
(3) (R)-4'-Phosphopantothenoyl-L-cysteine <=> Pantetheine 4'-phosphate. (R)-4'-Phosphopantothenoyl-L-cysteine <=> Pantetheine 4'-phosphate + CO2 (R03269, EC 4.1.1.36). Catalysed by phosphopantothenoylcysteine decarboxylase / phosphopantothenate---cysteine ligase: TBFG_11420.
(4) Pantetheine 4'-phosphate <=> Dephospho-CoA. ATP + Pantetheine 4'-phosphate <=> Diphosphate + Dephospho-CoA (R03035, EC 2.7.7.3). Catalysed by pantetheine-phosphate adenylyltransferase: TBFG_12980.
(5) Dephospho-CoA <=> CoA. ATP + Dephospho-CoA <=> ADP + CoA (R00130, EC 2.7.1.24). Catalysed by dephospho-CoA kinase: TBFG_11647.

## Biotin biosynthesis, pimeloyl-ACP/CoA => biotin (module M00123, complete in this genome)
(1) Pimeloyl-[acyl-carrier protein] <=> 8-Amino-7-oxononanoate. Pimeloyl-[acyl-carrier protein] + L-Alanine <=> 8-Amino-7-oxononanoate + Acyl-carrier protein + CO2 (R10124, EC 2.3.1.47). Catalysed by 8-amino-7-oxononanoate synthase: TBFG_10031, TBFG_11601.
(2) New starting compound: Pimeloyl-CoA <=> 8-Amino-7-oxononanoate. Pimeloyl-CoA + L-Alanine <=> 8-Amino-7-oxononanoate + CoA + CO2 (R03210, EC 2.3.1.47). Catalysed by 8-amino-7-oxononanoate synthase: TBFG_10031, TBFG_11601.
(3) 8-Amino-7-oxononanoate <=> 7,8-Diaminononanoate. S-Adenosyl-L-methionine + 8-Amino-7-oxononanoate <=> S-Adenosyl-4-methylthio-2-oxobutanoate + 7,8-Diaminononanoate (R03231, EC 2.6.1.62). Catalysed by adenosylmethionine---8-amino-7-oxononanoate aminotransferase: TBFG_11600.
(4) 7,8-Diaminononanoate <=> Dethiobiotin. ATP + 7,8-Diaminononanoate + CO2 <=> ADP + Orthophosphate + Dethiobiotin (R03182, EC 6.3.3.3). Catalysed by dethiobiotin synthetase: TBFG_11602.
(5) Dethiobiotin <=> Biotin. Dethiobiotin + Sulfur donor + 2 S-Adenosyl-L-methionine + 2 e- + 2 H+ <=> Biotin + 2 L-Methionine + 2 5'-Deoxyadenosine (R01078, EC 2.8.1.6). Catalysed by biotin synthase: TBFG_11606.

## Ergothioneine biosynthesis, bacteria, histidine => ergothioneine (module M01062, complete in this genome)
(1) L-Glutamate + L-Cysteine <=> gamma-L-Glutamyl-L-cysteine. ATP + L-Glutamate + L-Cysteine <=> ADP + Orthophosphate + gamma-L-Glutamyl-L-cysteine (R00894, EC 6.3.2.2). Catalysed by glutamate---cysteine ligase: TBFG_13735; glutamate---cysteine ligase / carboxylate-amine ligase: TBFG_10438.
(2) New starting compound: L-Histidine <=> Hercynine. L-Histidine + 3 S-Adenosyl-L-methionine + H+ <=> Hercynine + 3 S-Adenosyl-L-homocysteine (R01169, EC 2.1.1.44). Catalysed by L-histidine Nalpha-methyltransferase: TBFG_13732.
(3) gamma-L-Glutamyl-L-cysteine + Hercynine <=> gamma-L-Glutamyl-S-(hercyn-2-yl)-L-cysteine S-oxide. Hercynine + gamma-L-Glutamyl-L-cysteine + Oxygen <=> gamma-L-Glutamyl-S-(hercyn-2-yl)-L-cysteine S-oxide + H2O (R11013, EC 1.14.99.50). Catalysed by gamma-glutamyl hercynylcysteine S-oxide synthase: TBFG_13734.
(4) gamma-L-Glutamyl-S-(hercyn-2-yl)-L-cysteine S-oxide <=> S-(Hercyn-2-yl)-L-cysteine S-oxide. gamma-L-Glutamyl-S-(hercyn-2-yl)-L-cysteine S-oxide + H2O <=> S-(Hercyn-2-yl)-L-cysteine S-oxide + L-Glutamate (R11021, EC 3.5.1.118). Catalysed by gamma-glutamyl hercynylcysteine S-oxide hydrolase: TBFG_13733.
(5) S-(Hercyn-2-yl)-L-cysteine S-oxide <=> Ergothioneine. S-(Hercyn-2-yl)-L-cysteine S-oxide + Reduced acceptor <=> Ergothioneine + Pyruvate + Ammonia + Acceptor (R11023, EC 4.4.1.36). Catalysed by hercynylcysteine S-oxide lyase: TBFG_13731.

## Galactofuranan biosynthesis, decaprenyl phosphate + UDP-GlcNAc (+ dTDP-Rha/UDP-Galf) => GL-5 (module M00888, complete in this genome)
(1) Decaprenol phosphate + UDP-N-acetyl-D-glucosamine <=> GlcNAc-pyrophosphoryldecaprenol. UDP-N-acetyl-D-glucosamine + Decaprenol phosphate <=> UMP + GlcNAc-pyrophosphoryldecaprenol (R12075, EC 2.7.8.35). Catalysed by UDP-GlcNAc:undecaprenyl-phosphate/decaprenyl-phosphate GlcNAc-1-phosphate transferase: TBFG_11329.
(2) GlcNAc-pyrophosphoryldecaprenol + dTDP-L-rhamnose <=> Rhamnosyl-N-acetyl-glucosaminyl-decaprenyl diphosphate. dTDP-L-rhamnose + GlcNAc-pyrophosphoryldecaprenol <=> dTDP + Rhamnosyl-N-acetyl-glucosaminyl-decaprenyl diphosphate (R12077, EC 2.4.1.289). Catalysed by N-acetylglucosaminyl-diphospho-decaprenol L-rhamnosyltransferase: TBFG_13294.
(3) Rhamnosyl-N-acetyl-glucosaminyl-decaprenyl diphosphate + UDP-alpha-D-galactofuranose <=> Glycolipid 3. UDP-alpha-D-galactofuranose + Rhamnosyl-N-acetyl-glucosaminyl-decaprenyl diphosphate <=> UDP + Glycolipid 3 (R12078, EC 2.4.1.287). Catalysed by rhamnopyranosyl-N-acetylglucosaminyl-diphospho-decaprenol beta-1,3/1,4-galactofuranosyltransferase: TBFG_13816.
(4) Glycolipid 3 <=> Glycolipid 4. UDP-alpha-D-galactofuranose + Glycolipid 3 <=> UDP + Glycolipid 4 (R12079, EC 2.4.1.287). Catalysed by rhamnopyranosyl-N-acetylglucosaminyl-diphospho-decaprenol beta-1,3/1,4-galactofuranosyltransferase: TBFG_13816.
(5) Glycolipid 4 <=> Glycolipid 5. UDP-alpha-D-galactofuranose + Glycolipid 4 <=> UDP + Glycolipid 5 (R12080, EC 2.4.1.288). Catalysed by galactofuranosylgalactofuranosylrhamnosyl-N-acetylglucosaminyl-diphospho-decaprenol beta-1,5/1,6-galactofuranosyltransferase: TBFG_13842.

## GABA (gamma-Aminobutyrate) shunt (module M00027, complete in this genome)
(1) L-Glutamate <=> 4-Aminobutanoate. L-Glutamate <=> 4-Aminobutanoate + CO2 (R00261, EC 4.1.1.15). Catalysed by glutamate decarboxylase: TBFG_13469.
(2) 4-Aminobutanoate <=> Succinate semialdehyde. 4-Aminobutanoate + 2-Oxoglutarate <=> Succinate semialdehyde + L-Glutamate (R01648, EC 2.6.1.19). Catalysed by 4-aminobutyrate aminotransferase / (S)-3-amino-2-methylpropionate transaminase / 5-aminovalerate transaminase: TBFG_12609.
(3) Succinate semialdehyde <=> Succinate. Succinate semialdehyde + NAD+ + H2O <=> Succinate + NADH + H+ (R00713, EC 1.2.1.16). Catalysed by succinate-semialdehyde dehydrogenase / glutarate-semialdehyde dehydrogenase: TBFG_10236, TBFG_11748. Alternatively: Succinate semialdehyde + NADP+ + H2O <=> Succinate + NADPH + H+ (R00714, EC 1.2.1.16, 1.2.1.79). Catalysed by succinate-semialdehyde dehydrogenase / glutarate-semialdehyde dehydrogenase: TBFG_10236, TBFG_11748.

## Adenine ribonucleotide biosynthesis, IMP => ADP,ATP (module M00049, complete in this genome)
(1) IMP <=> N6-(1,2-Dicarboxyethyl)-AMP. GTP + IMP + L-Aspartate <=> GDP + Orthophosphate + N6-(1,2-Dicarboxyethyl)-AMP (R01135, EC 6.3.4.4). Catalysed by adenylosuccinate synthase: TBFG_10362.
(2) N6-(1,2-Dicarboxyethyl)-AMP <=> AMP. N6-(1,2-Dicarboxyethyl)-AMP <=> Fumarate + AMP (R01083, EC 4.3.2.2). Catalysed by adenylosuccinate lyase: TBFG_10792.
(3) AMP <=> ADP. ATP + AMP <=> 2 ADP (R00127, EC 2.7.4.3). Catalysed by adenylate kinase: TBFG_10747.
(4) ADP <=> ATP. ATP + NDP <=> ADP + Nucleoside triphosphate (R00331, EC 2.7.4.6). Catalysed by nucleoside-diphosphate kinase: TBFG_12472.

## Assimilatory sulfate reduction, sulfate => H2S (module M00176, complete in this genome)
(1) Sulfate <=> Adenylyl sulfate. ATP + Sulfate <=> Diphosphate + Adenylyl sulfate (R00529, EC 2.7.7.4). Catalysed by bifunctional enzyme CysN/CysC: TBFG_11312; sulfate adenylyltransferase subunit 2: TBFG_11311.
(2) Adenylyl sulfate <=> 3'-Phosphoadenylyl sulfate. ATP + Adenylyl sulfate <=> ADP + 3'-Phosphoadenylyl sulfate (R00509, EC 2.7.1.25). Catalysed by bifunctional enzyme CysN/CysC: TBFG_11312.
(3) 3'-Phosphoadenylyl sulfate <=> Sulfite. Thioredoxin + 3'-Phosphoadenylyl sulfate <=> Thioredoxin disulfide + Sulfite + Adenosine 3',5'-bisphosphate (R02021, EC 1.8.4.8). Catalysed by phosphoadenosine phosphosulfate reductase: TBFG_12420.
(4) Sulfite <=> Hydrogen sulfide. Hydrogen sulfide + 6 Oxidized ferredoxin + 3 H2O <=> Sulfite + 6 Reduced ferredoxin + 6 H+ (R00859, EC 1.8.7.1). Catalysed by sulfite reductase (ferredoxin): TBFG_12419.

## UDP-Glc biosynthesis, Glc => UDP-Glc (module M00549, complete in this genome)
(1) alpha-D-Glucose <=> alpha-D-Glucose 6-phosphate. Reaction R01786 (TBFG_10663), as in step 1 of module M00001. Alternatively: Reaction R02189 (TBFG_12717), as in step 1 of module M00001.
(2) alpha-D-Glucose 6-phosphate <=> D-Glucose 1-phosphate. D-Glucose 1-phosphate <=> alpha-D-Glucose 6-phosphate (R00959, EC 5.4.2.2). Catalysed by phosphoglucomutase: TBFG_13085.
(3) D-Glucose 1-phosphate <=> UDP-glucose. UTP + D-Glucose 1-phosphate <=> Diphosphate + UDP-glucose (R00289, EC 2.7.7.9). Catalysed by UTP--glucose-1-phosphate uridylyltransferase: TBFG_11011.

## Glycine cleavage system (module M00621, complete in this genome)
(1) Glycine + Lipoylprotein <=> [Protein]-S8-aminomethyldihydrolipoyllysine + CO2 (R03425, EC 1.4.4.2). Catalysed by glycine cleavage system P protein (glycine dehydrogenase): TBFG_11861.
(2) [Protein]-S8-aminomethyldihydrolipoyllysine + Tetrahydrofolate <=> Dihydrolipoylprotein + 5,10-Methylenetetrahydrofolate + Ammonia (R04125, EC 2.1.2.10). Catalysed by glycine cleavage system T protein (aminomethyltransferase): TBFG_12239.
(3) Dihydrolipoylprotein <=> Lipoylprotein. Dihydrolipoylprotein + NAD+ <=> Lipoylprotein + NADH + H+ (R03815, EC 1.8.1.4). Catalysed by dihydrolipoyl dehydrogenase: TBFG_10469.
(4) From the substrate of step 2: Glycine + Tetrahydrofolate <=> Ammonia + 5,10-Methylenetetrahydrofolate. Glycine + Tetrahydrofolate + NAD+ <=> 5,10-Methylenetetrahydrofolate + Ammonia + CO2 + NADH + H+ (R01221, EC 1.4.1.27). Catalysed by glycine cleavage system P protein (glycine dehydrogenase): TBFG_11861; dihydrolipoyl dehydrogenase: TBFG_10469; glycine cleavage system T protein (aminomethyltransferase): TBFG_12239; glycine cleavage system H protein: TBFG_11856.

## Leucine biosynthesis, 2-oxoisovalerate => 2-oxoisocaproate (module M00432, complete in this genome)
(1) 3-Methyl-2-oxobutanoic acid + Acetyl-CoA <=> alpha-Isopropylmalate. alpha-Isopropylmalate + CoA <=> Acetyl-CoA + 3-Methyl-2-oxobutanoic acid + H2O (R01213, EC 2.3.3.13). Catalysed by 2-isopropylmalate synthase: TBFG_13742.
(2) alpha-Isopropylmalate => (2R,3S)-3-Isopropylmalate. alpha-Isopropylmalate <=> 2-Isopropylmaleate + H2O (R03968, EC 4.2.1.33). Catalysed by 3-isopropylmalate/(R)-2-methylmalate dehydratase large subunit: TBFG_13003; 3-isopropylmalate/(R)-2-methylmalate dehydratase small subunit: TBFG_13002. Then: (2R,3S)-3-Isopropylmalate <=> 2-Isopropylmaleate + H2O (R04001, EC 4.2.1.33). Catalysed by 3-isopropylmalate/(R)-2-methylmalate dehydratase large subunit: TBFG_13003; 3-isopropylmalate/(R)-2-methylmalate dehydratase small subunit: TBFG_13002.
(3) (2R,3S)-3-Isopropylmalate <=> 4-Methyl-2-oxopentanoate. (2R,3S)-3-Isopropylmalate + NAD+ <=> (2S)-2-Isopropyl-3-oxosuccinate + NADH + H+ (R04426, EC 1.1.1.85). Catalysed by 3-isopropylmalate dehydrogenase: TBFG_13010. Then: 4-Methyl-2-oxopentanoate + CO2 <=> (2S)-2-Isopropyl-3-oxosuccinate (R01652). Non-enzymatic.

## dTDP-L-Rha biosynthesis, Glc-1P => dTDP-L-Rha (module M00793, complete in this genome)
(1) D-Glucose 1-phosphate <=> dTDP-glucose. dTTP + D-Glucose 1-phosphate <=> Diphosphate + dTDP-glucose (R02328, EC 2.7.7.24). Catalysed by glucose-1-phosphate thymidylyltransferase: TBFG_10339.
(2) dTDP-glucose <=> dTDP-4-oxo-6-deoxy-D-glucose. dTDP-glucose <=> dTDP-4-oxo-6-deoxy-D-glucose + H2O (R06513, EC 4.2.1.46). Catalysed by dTDP-glucose 4,6-dehydratase: TBFG_13501, TBFG_13818.
(3) dTDP-4-oxo-6-deoxy-D-glucose <=> dTDP-4-dehydro-beta-L-rhamnose (R06514, EC 5.1.3.13). Catalysed by dTDP-4-dehydrorhamnose 3,5-epimerase: TBFG_13502.
(4) dTDP-4-dehydro-beta-L-rhamnose <=> dTDP-L-rhamnose. dTDP-L-rhamnose + NADP+ <=> dTDP-4-dehydro-beta-L-rhamnose + NADPH + H+ (R02777, EC 1.1.1.133). Catalysed by dTDP-4-dehydrorhamnose reductase: TBFG_13295.

## Glycogen biosynthesis, glucose-1P => glycogen/starch (module M00854, complete in this genome)
(1) D-Glucose 1-phosphate <=> UDP-glucose. Reaction R00289 (TBFG_11011), as in step 3 of module M00549.
(2) UDP-glucose <=> Amylose. UDP-glucose + Amylose <=> UDP + Amylose (R00292, EC 2.4.1.11). Catalysed by glycogen synthase: TBFG_13048.
(3) From the substrate of step 1: D-Glucose 1-phosphate <=> ADP-glucose. ATP + D-Glucose 1-phosphate <=> Diphosphate + ADP-glucose (R00948, EC 2.7.7.27). Catalysed by glucose-1-phosphate adenylyltransferase: TBFG_11237.
(4) ADP-glucose <=> Amylose. Reaction R02421. No gene is listed for this step.
(5) Amylose <=> Starch (R02110, EC 2.4.1.18). Catalysed by 1,4-alpha-glucan branching enzyme: TBFG_11358; 1,4-alpha-glucan branching enzyme: TBFG_13047.

## Lipoic acid biosynthesis, plants and bacteria, octanoyl-ACP => dihydrolipoyl-E2/H (module M00881, complete in this genome)
(1) Octanoyl-[acp] <=> [Lipoyl-carrier protein E2]-N6-octanoyl-L-lysine. Octanoyl-[acp] + Lipoyl-carrier protein E2 <=> [Lipoyl-carrier protein E2]-N6-octanoyl-L-lysine + Acyl-carrier protein (R12427, EC 2.3.1.181). Catalysed by lipoyl(octanoyl) transferase: TBFG_12245.
(2) [Lipoyl-carrier protein E2]-N6-octanoyl-L-lysine <=> Enzyme N6-(dihydrolipoyl)lysine. [Lipoyl-carrier protein E2]-N6-octanoyl-L-lysine + [Fe-S] cluster scaffold protein carrying a [4Fe-4S]2+ cluster + 2 S-Adenosyl-L-methionine + 2 Reduced [2Fe-2S] ferredoxin + 8 H+ <=> Enzyme N6-(dihydrolipoyl)lysine + [Fe-S] cluster scaffold protein + 2 Hydrogen sulfide + 4 Fe2+ + 2 L-Methionine + 2 5'-Deoxyadenosine + 2 Oxidized [2Fe-2S] ferredoxin (R12423, EC 2.8.1.8). Catalysed by lipoyl synthase: TBFG_12246.
(3) From the substrate of step 1: Octanoyl-[acp] <=> [Glycine cleavage system H]-N6-octanoyl-L-lysine. Octanoyl-[acp] + Glycine cleavage system H <=> [Glycine cleavage system H]-N6-octanoyl-L-lysine + Acyl-carrier protein (R12428, EC 2.3.1.181). Catalysed by lipoyl(octanoyl) transferase: TBFG_12245.
(4) [Glycine cleavage system H]-N6-octanoyl-L-lysine <=> Dihydrolipoylprotein. [Glycine cleavage system H]-N6-octanoyl-L-lysine + [Fe-S] cluster scaffold protein carrying a [4Fe-4S]2+ cluster + 2 S-Adenosyl-L-methionine + 2 Reduced [2Fe-2S] ferredoxin + 8 H+ <=> Dihydrolipoylprotein + [Fe-S] cluster scaffold protein + 2 Hydrogen sulfide + 4 Fe2+ + 2 L-Methionine + 2 5'-Deoxyadenosine + 2 Oxidized [2Fe-2S] ferredoxin (R12424, EC 2.8.1.8). Catalysed by lipoyl synthase: TBFG_12246.

## Proline metabolism (module M00972, complete in this genome)
(1) L-Ornithine <=> L-Glutamate 5-semialdehyde. L-Ornithine + 2-Oxoglutarate <=> L-Glutamate 5-semialdehyde + L-Glutamate (R00667, EC 2.6.1.13). Catalysed by ornithine--oxo-acid transaminase: TBFG_12345.
(2) L-Glutamate 5-semialdehyde <=> (S)-1-Pyrroline-5-carboxylate. L-Glutamate 5-semialdehyde <=> (S)-1-Pyrroline-5-carboxylate + H2O (R03314). Non-enzymatic.
(3) (S)-1-Pyrroline-5-carboxylate <=> L-Proline. L-Proline + NAD+ <=> (S)-1-Pyrroline-5-carboxylate + NADH + H+ (R01248, EC 1.5.1.2). Catalysed by pyrroline-5-carboxylate reductase: TBFG_10509. Alternatively: L-Proline + NADP+ <=> (S)-1-Pyrroline-5-carboxylate + NADPH + H+ (R01251, EC 1.5.1.2). Catalysed by pyrroline-5-carboxylate reductase: TBFG_10509.
(4) L-Proline <=> (S)-1-Pyrroline-5-carboxylate. L-Proline + Quinone <=> (S)-1-Pyrroline-5-carboxylate + Hydroquinone (R01253, EC 1.5.5.2). Catalysed by proline dehydrogenase: TBFG_11212.

## Serine biosynthesis, glycerate-3P => serine (module M00020, complete in this genome)
(1) 3-Phospho-D-glycerate <=> 3-Phosphonooxypyruvate. 3-Phospho-D-glycerate + NAD+ <=> 3-Phosphonooxypyruvate + NADH + H+ (R01513, EC 1.1.1.95). Catalysed by D-3-phosphoglycerate dehydrogenase / 2-oxoglutarate reductase: TBFG_10742, TBFG_13011.
(2) 3-Phosphonooxypyruvate <=> O-Phospho-L-serine. O-Phospho-L-serine + 2-Oxoglutarate <=> 3-Phosphonooxypyruvate + L-Glutamate (R04173, EC 2.6.1.52). Catalysed by phosphoserine aminotransferase: TBFG_10901.
(3) O-Phospho-L-serine <=> L-Serine. O-Phospho-L-serine + H2O <=> L-Serine + Orthophosphate (R00582, EC 3.1.3.3). Catalysed by phosphoserine phosphatase: TBFG_13058.

## C10-C20 isoprenoid biosynthesis, bacteria (module M00364, complete in this genome)
(1) Dimethylallyl diphosphate + Isopentenyl diphosphate <=> Geranyl diphosphate. Dimethylallyl diphosphate + Isopentenyl diphosphate <=> Diphosphate + Geranyl diphosphate (R01658, EC 2.5.1.1). Catalysed by geranylgeranyl diphosphate synthase, type I: TBFG_11007, TBFG_12201, TBFG_13417, TBFG_13433.
(2) Geranyl diphosphate + Isopentenyl diphosphate <=> trans,trans-Farnesyl diphosphate. Geranyl diphosphate + Isopentenyl diphosphate <=> Diphosphate + trans,trans-Farnesyl diphosphate (R02003, EC 2.5.1.10). Catalysed by geranylgeranyl diphosphate synthase, type I: TBFG_11007, TBFG_12201, TBFG_13417, TBFG_13433.
(3) trans,trans-Farnesyl diphosphate + Isopentenyl diphosphate <=> Geranylgeranyl diphosphate. trans,trans-Farnesyl diphosphate + Isopentenyl diphosphate <=> Diphosphate + Geranylgeranyl diphosphate (R02061, EC 2.5.1.29). Catalysed by geranylgeranyl diphosphate synthase, type I: TBFG_11007, TBFG_12201, TBFG_13417, TBFG_13433.
